One subsystem of Path2Models BMID000000142203, a genome-scale metabolic model of Bacillus thuringiensis HD-771: 14 reactions and 7 genes.
The model assigns no subsystems; reactions are grouped by the KEGG pathway of their KEGG reaction, so a group may be only a fragment of its pathway. Arrows are two-way because the pipeline did not curate directions.

1. butanoyl-CoA:acetyl-CoA C-butanoyltransferase, EC 2.3.1.155, 2.3.1.16, 2.3.1.9
   CoA + 3-oxohexanoyl-CoA ⇌ acetyl-CoA(4-) + butanoyl-CoA  (intracellular)
   Genes: BTG_01225 or BTG_21655 or BTG_29305

2. (S)-hydroxyhexanoyl-CoA:NAD+ oxidoreductase, EC 1.1.1.211, 1.1.1.35
   H(+) + NADH(2-) + 3-oxohexanoyl-CoA ⇌ (S)-3-hydroxyhexanoyl-CoA + NAD(+)  (intracellular)
   Genes: BTG_23570

3. (S)-Hydroxyhexanoyl-CoA hydro-lyase, EC 4.2.1.-, 4.2.1.17, 4.2.1.74
   H2O + trans-hex-2-enoyl-CoA ⇌ (S)-3-hydroxyhexanoyl-CoA  (intracellular)
   Genes: BTG_26260

4. (S)-hydroxyoctanoyl-CoA:NAD+ oxidoreductase, EC 1.1.1.211, 1.1.1.35
   H(+) + NADH(2-) + 3-oxooctanoyl-CoA ⇌ (S)-3-hydroxyoctanoyl-CoA + NAD(+)  (intracellular)
   Genes: BTG_23570

5. (S)-Hydroxyoctanoyl-CoA hydro-lyase, EC 4.2.1.17, 4.2.1.74
   H2O + trans-oct-2-enoyl-CoA ⇌ (S)-3-hydroxyoctanoyl-CoA  (intracellular)
   Genes: BTG_26260

6. (S)-hydroxydecanoyl-CoA:NAD+ oxidoreductase, EC 1.1.1.211, 1.1.1.35
   H(+) + NADH(2-) + 3-oxodecanoyl-CoA ⇌ (S)-3-hydroxydecanoyl-CoA + NAD(+)  (intracellular)
   Genes: BTG_23570

7. (S)-Hydroxydecanoyl-CoA hydro-lyase, EC 4.2.1.17, 4.2.1.74
   H2O + trans-dec-2-enoyl-CoA ⇌ (S)-3-hydroxydecanoyl-CoA  (intracellular)
   Genes: BTG_26260

8. (S)-3-hydroxydodecanoyl-CoA:NAD+ oxidoreductase, EC 1.1.1.211, 1.1.1.35
   H(+) + NADH(2-) + 3-oxolauroyl-CoA ⇌ (S)-3-hydroxylauroyl-CoA + NAD(+)  (intracellular)
   Genes: BTG_23570

9. (S)-3-Hydroxydodecanoyl-CoA hydro-lyase, EC 4.2.1.17, 4.2.1.74
   H2O + trans-dodec-2-enoyl-CoA(4-) ⇌ (S)-3-hydroxylauroyl-CoA  (intracellular)
   Genes: BTG_26260

10. (S)-3-Hydroxytetradecanoyl-CoA:NAD+ oxidoreductase, EC 1.1.1.211, 1.1.1.35
   H(+) + NADH(2-) + 3-oxotetradecanoyl-CoA ⇌ (S)-3-hydroxytetradecanoyl-CoA + NAD(+)  (intracellular)
   Genes: BTG_23570

11. (S)-3-Hydroxytetradecanoyl-CoA hydro-lyase, EC 4.2.1.17, 4.2.1.74
   H2O + trans-tetradec-2-enoyl-CoA ⇌ (S)-3-hydroxytetradecanoyl-CoA  (intracellular)
   Genes: BTG_26260

12. (S)-3-Hydroxyhexadecanoyl-CoA:NAD+ oxidoreductase, EC 1.1.1.211, 1.1.1.35
   H(+) + NADH(2-) + 3-oxopalmitoyl-CoA(4-) ⇌ NAD(+) + (S)-3-hydroxypalmitoyl-CoA  (intracellular)
   Genes: BTG_23570

13. (S)-3-Hydroxyhexadecanoyl-CoA hydro-lyase, EC 4.2.1.17, 4.2.1.74
   H2O + (E)-hexadec-2-enoyl-CoA ⇌ (S)-3-hydroxypalmitoyl-CoA  (intracellular)
   Genes: BTG_26260

14. Palmitoyl-CoA hydrolase, EC 3.1.2.2, 3.1.2.22
   H2O + palmitoyl-CoA ⇌ H(+) + palmitate + CoA  (intracellular)
   Genes: BTG_15510 or BTG_26250

Subsystem: Fatty acid elongation